workspaceFinalTests12thSep (franciscozorrilla/Chalmers-iGEM2018): Pentose Phosphate Pathway
Organism: an organism or community that the file does not name
9 reactions.

reaction | equation | compartment | EC | gene rule | PMID
2-dehydro-3-deoxy-phosphogluconate aldolase | 2-Dehydro-3-deoxy-D-gluconate 6-phosphate => Glyceraldehyde 3-phosphate + Pyruvate | system | 4.1.2.14, 4.1.2.55 | - | -
transketolase | alpha-D-Ribose 5-phosphate + D-Xylulose 5-phosphate <=> Glyceraldehyde 3-phosphate + Sedoheptulose 7-phosphate | system | 2.2.1.1 | - | -
transketolase | D-Erythrose 4-phosphate + D-Xylulose 5-phosphate <=> D-Fructose 6-phosphate + Glyceraldehyde 3-phosphate | system | 2.2.1.1 | - | -
transaldolase | D-Erythrose 4-phosphate + D-Fructose 6-phosphate <=> Glyceraldehyde 3-phosphate + Sedoheptulose 7-phosphate | system | 2.2.1.2 | - | -
glucose 6-phosphate dehydrogenase | D-Glucose 6-phosphate + NADP+ <=> 6-phospho-D-glucono-1,5-lactone + NADPH | system | 1.1.1.363, 1.1.1.49 | - | -
6-phosphogluconolactonase | 6-phospho-D-glucono-1,5-lactone + H2O => 6-Phospho-D-gluconate | system | 3.1.1.31 | - | -
phosphogluconate dehydrogenase | 6-Phospho-D-gluconate + NADP+ => CO2 + NADPH + D-Ribulose 5-phosphate | system | 1.1.1.351, 1.1.1.44 | - | -
ribulose 5-phosphate 3-epimerase | D-Ribulose 5-phosphate <=> D-Xylulose 5-phosphate | system | 5.1.3.1 | - | -
ribose-5-phosphate isomerase | D-Ribulose 5-phosphate <=> alpha-D-Ribose 5-phosphate | system | 5.3.1.6 | - | -